Insect hormone biosynthesis in Treponema azotonutricium (strain ATCC BAA-888 / DSM 13862 / ZAS-9)
Subsystem of Path2Models BMID000000140411, a genome-scale metabolic model of Treponema azotonutricium (strain ATCC BAA-888 / DSM 13862 / ZAS-9). It holds 1 reaction.
The model assigns no subsystems; reactions are grouped by the KEGG pathway of their KEGG reaction, so a group may be only a fragment of its pathway. Arrows are two-way because the pipeline did not curate directions.

- H(+) + (2E,6E)-farnesal + NADPH <=> (2E,6E)-farnesol + NADP(+) in the intracellular. 2-trans,6-trans-farnesol:NADP+ 1-oxidoreductase (EC 1.1.1.216), no gene assigned.